Pathway: Vancomycin resistance - Francisella tularensis subsp. tularensis SCHU S4 NR-28534
KEGG pathway ftq01502
Organism: Francisella tularensis subsp. tularensis SCHU S4 NR-28534 (Prokaryotes > Bacteria > other Gammaproteobacteria > Francisella)
Projected from a reference pathway through KEGG orthologs, so not all of it need apply to this organism.
Class: Human Diseases > Drug resistance: antimicrobial

Vancomycin (VCM) is a glycopeptide antibiotic agent that inhibits the synthesis of peptidolgycan in the production of bacterial cell walls. It is active in most Gram-positive bacteria and acts by binding to the D-Ala-D-Ala C-terminus of pentapeptide, thus blocking the addition of subunits to the peptidoglycan backbone. The resistance to VCM was first described among enterococci in the late 1980s in Europe. Subsequently, vancomycin-resistant enteococci (VRE) have been observed in many countries. The genes encoding resistance are carried on plasmids that can tranfer themselves from cell to cell and on tranponsons that can jump from plamids to the chromosome. Up to now, at least six resistance operon types are characterized, namely VanA, VanB, VanC, VanD, VanE and VanG. The VanA and VanB operons are detected on plasmids or in the chromosome, whereas the rest are found in the chromosome. In addition, Streptomyces, which is non-pathogenic, non-glycopeptide-producing actinomycete, also shows high-level resistance to VCM. In Streptomyces, novel genes (vanK and vanJ) are characterized with no counterparts found in the resistance clusters of pathogenic bacteria. The expression of vancomycin resistance pathway is induced by the VanS-VanR two component system, and D-Ala-D-Lac or D-Ala-D-Ser dipsipeptides are formed in place of D-Ala-D-Ala dipeptide. Thus, VCM cannot bind to pentadepsipeptide[D-Lac] or pentadepsipeptide[D-Ser]. The D-Ala-D-Lac variation shows high levels of resistance to VCM, especially in VanA type, wheras the D-Ala-D-Ser variation shows low levels of resistance. The modified pepidoglycan can interact with cross-linking enzymes (PBPs), thus cell wall is successfully formed.

Genes
- RO31_0212: D-alanine--D-alanine ligase family protein [K01921; EC 6.3.2.4]
- alr (RO31_0655): alanine racemase [K01775; EC 5.1.1.1]
- murF (RO31_0475): UDP-N-acetylmuramoyl-tripeptide--D-alanyl-D-alanine ligase family protein [K01929; EC 6.3.2.10]
- mraY (RO31_0510): phospho-N-acetylmuramoyl-pentapeptide-transferase [K01000; EC 2.7.8.13]
- murG (RO31_0934): undecaprenyldiphospho-muramoylpentapeptide beta-N-acetylglucosaminyltransferase [K02563; EC 2.4.1.227]
- RO31_0625: D-alanyl-D-alanine carboxypeptidase family protein [K07260; EC 3.4.17.14]
